6-hydroxymethyl-dihydropterin diphosphate biosynthesis II (Methanocaldococcus) in Mitsuokella jalaludinii
Subsystem of 187979.0 (lanl/friendlyNets), a genome-scale metabolic model of Mitsuokella jalaludinii. It holds 3 reactions.
The model file names no subsystems; reactions are grouped by the subsystem or pathway that their identifiers have in BiGG, VMH, KEGG or MetaCyc, so a group may be only a fragment of its pathway.

reaction | equation | compartment | EC | gene rule | PMID
rxn20834_c0: GTP cyclohydrolase IV | H2O + GTP => PPi + Formate + 2 H+ + (4R)-4-[(S)-(2-amino-4-oxo-3,4,7,8-tetrahydropteridin-6-yl)(hydroxy)methyl]-1,3,2-dioxaphospholan-2-olate 2-oxide | cytosol | 3.5.4.39 | - | -
rxn22816_c0: 7,8-dihydroneopterin 2',3'-cyclic phosphate 2'-phosphodiesterase | (4R)-4-[(S)-(2-amino-4-oxo-3,4,7,8-tetrahydropteridin-6-yl)(hydroxy)methyl]-1,3,2-dioxaphospholan-2-olate 2-oxide + H2O => (1S,2R)-1-(2-amino-4-oxo-3,4,7,8-tetrahydropteridin-6-yl)-1,3-dihydroxypropan-2-yl phosphate + H+ | cytosol | - | - | -
rxn22817_c0: RXN-12358 | H2O + (1S,2R)-1-(2-amino-4-oxo-3,4,7,8-tetrahydropteridin-6-yl)-1,3-dihydroxypropan-2-yl phosphate => Phosphate + Dihydroneopterin | cytosol | 3.6.1.- | - | -